filtered-Reactions.tbl (DriesClose/Validation-PaRMMoSaHN): ricinoleate biosynthesis
Organism: an organism or community that the file does not name
4 reactions and 1 gene.

1. CDP-choline:1,2-diacyl-sn-glycerol cholinephosphotransferase, EC 2.7.8.2, 2.7.8.16
   CDPcholine + 1,2-Diacyl-sn-glycerol -> H+ + CMP + Lecithin  (cytosol)
   Genes: KDHFCO_10255

2. CDP-choline:1-alkyl-2-acetylglycerol cholinephosphotransferase, EC 2.7.8.2, 2.7.8.16
   CDPcholine + 1-Alkyl-2-acetyl-sn-glycerol <-> H+ + CMP + 2-Acetyl-1-alkyl-sn-glycero-3-phosphocholine  (cytosol)
   Genes: KDHFCO_10255

3. CMP-N-trimethyl-2-aminoethylphosphonate:1,2-diacylglycerol cholinephosphotransferase, EC 2.7.8.2, 2.7.8.16
   1,2-Diacyl-sn-glycerol + CMP-2-trimethylaminoethylphosphonate <-> H+ + CMP + Diacylglyceryl-2-trimethylaminoethylphosphonate  (cytosol)
   Genes: KDHFCO_10255

4. rxn07266, EC 2.7.8.2, 2.7.8.16
   CDPcholine + 1-Alkyl-2-acylglycerol <-> H+ + CMP + 1-Radyl-2-acyl-sn-glycero-3-phosphocholine  (cytosol)
   Genes: KDHFCO_10255